Purine and Pyrimidine Biosynthesis in an organism or community that the file does not name
Subsystem of ModelinRefCondition_mppp9om (SystemsBioinformatics/cbmpy), a genome-scale metabolic model of an organism or community that the file does not name. It holds 17 reactions.
The model file names no subsystems; reactions are grouped by the subsystem or pathway that their identifiers have in BiGG, VMH, KEGG or MetaCyc, so a group may be only a fragment of its pathway.

- ATP + H2O + L-Glutamine + UTP => ADP + 2 H+ + Phosphate + L-Glutamate + CTP in the cytosol. CTP synthase (glutamine) (EC 6.3.4.2), no gene assigned.
- L-Aspartate + Carbamoyl phosphate => H+ + Phosphate + N-Carbamoyl-L-aspartate in the cytosol. aspartate carbamoyltransferase (EC 2.1.3.2), no gene assigned.
- H2O + (S)-Dihydroorotate <=> H+ + N-Carbamoyl-L-aspartate in the cytosol. dihydroorotase (EC 3.5.2.3), no gene assigned.
- (S)-2-[5-Amino-1-(5-phospho-D-ribosyl)imidazole-4-carboxamido]succinate <=> 5-Amino-1-(5-Phospho-D-ribosyl)imidazole-4-carboxamide + Fumarate in the cytosol. adenylosuccinate lyase (EC 4.3.2.2), no gene assigned.
- 5-Amino-1-(5-Phospho-D-ribosyl)imidazole-4-carboxamide + 10-Formyltetrahydrofolate <=> 5-Formamido-1-(5-phospho-D-ribosyl)imidazole-4-carboxamide + 5,6,7,8-Tetrahydrofolate in the cytosol. phosphoribosylaminoimidazolecarboxamide formyltransferase (EC 2.1.2.3), no gene assigned.
- H2O + IMP <=> 5-Formamido-1-(5-phospho-D-ribosyl)imidazole-4-carboxamide in the cytosol. IMP cyclohydrolase (EC 2.1.2.3, 3.5.4.10), no gene assigned.
- 10-Formyltetrahydrofolate + N1-(5-Phospho-D-ribosyl)glycinamide <=> H+ + 5,6,7,8-Tetrahydrofolate + N2-Formyl-N1-(5-phospho-D-ribosyl)glycinamide in the cytosol. phosphoribosylglycinamide formyltransferase (EC 2.1.2.2), no gene assigned.
- ATP + H2O + L-Glutamine + N2-Formyl-N1-(5-phospho-D-ribosyl)glycinamide => ADP + H+ + Phosphate + L-Glutamate + 2-(Formamido)-N1-(5-phospho-D-ribosyl)acetamidine in the cytosol. phosphoribosylformylglycinamidine synthase (EC 6.3.5.3), no gene assigned.
- ATP + 2-(Formamido)-N1-(5-phospho-D-ribosyl)acetamidine => ADP + 2 H+ + Phosphate + 5-amino-1-(5-phospho-D-ribosyl)imidazole in the cytosol. phosphoribosylaminoimidazole synthase (EC 6.3.3.1), no gene assigned.
- N6-(1,2-Dicarboxyethyl)-AMP <=> AMP + Fumarate in the cytosol. adenylsuccinate lyase (EC 4.3.2.2), no gene assigned.
- NAD+ + H2O + IMP => H+ + NADH + Xanthosine 5'-phosphate in the cytosol. IMP dehydrogenase (EC 1.1.1.205), no gene assigned.
- ATP + Ammonium + Xanthosine 5'-phosphate => 2 H+ + Diphosphate + AMP + GMP in the cytosol. GMP synthase (EC 6.3.5.2), no gene assigned.
- ATP + H2O + L-Glutamine + Xanthosine 5'-phosphate => 2 H+ + Diphosphate + L-Glutamate + AMP + GMP in the cytosol. GMP synthase (EC 6.3.5.2), no gene assigned.
- GTP + L-Aspartate + IMP => 2 H+ + Phosphate + N6-(1,2-Dicarboxyethyl)-AMP + GDP in the cytosol. adenylosuccinate synthase (EC 6.3.4.4), no gene assigned.
- H+ + Orotidine 5'-phosphate => CO2 + UMP in the cytosol. orotidine-5'-phosphate decarboxylase (EC 4.1.1.23), no gene assigned.
- Diphosphate + Orotidine 5'-phosphate <=> 5-Phospho-alpha-D-ribose 1-diphosphate + Orotate in the cytosol. orotate phosphoribosyltransferase (EC 2.4.2.10), no gene assigned.
- H2O + L-Glutamine + 5-Phospho-alpha-D-ribose 1-diphosphate => Diphosphate + L-Glutamate + 5-Phospho-beta-D-ribosylamine in the cytosol. glutamine phosphoribosyldiphosphate amidotransferase (EC 2.4.2.14), no gene assigned.